A KEGG organism pathway
Organism: Zobellella sp. An-6 (Prokaryotes > Bacteria > other Gammaproteobacteria > Aeromonadales)
Genes are placed on KEGG's reference pathway by orthology. The organism may not use every step.
Only part of this genome's gene assignments is listed here.

Reactions:
* GTP => 2,5-Diamino-6-(5-phospho-D-ribosylamino)pyrimidin-4(3H)-one. GTP + 4 H2O <=> Formate + 2,5-Diamino-6-(5-phospho-D-ribosylamino)pyrimidin-4(3H)-one + 2 Orthophosphate (R00425, EC 3.5.4.25). Catalysed by 3,4-dihydroxy 2-butanone 4-phosphate synthase / GTP cyclohydrolase II: ribBA (ACT7DK_04235).
* D-Ribulose 5-phosphate => L-3,4-Dihydroxybutan-2-one 4-phosphate. D-Ribulose 5-phosphate <=> L-3,4-Dihydroxybutan-2-one 4-phosphate + Formate (R07281, EC 4.1.99.12). Catalysed by 3,4-dihydroxy 2-butanone 4-phosphate synthase / GTP cyclohydrolase II: ribBA.

The pathway described above: Riboflavin metabolism - Zobellella sp. An-6
KEGG pathway zon00740
Class: Metabolism > Metabolism of cofactors and vitamins
